# Biosynthesis of various siderophores - Chryseobacterium sp. PCH239
KEGG pathway chrh00975
Organism: Chryseobacterium sp. PCH239 (Prokaryotes > Bacteria > Bacteroidota > Chryseobacterium)
The steps and any description are KEGG's general ones. This genome's genes are matched to them by orthology.
Class: Metabolism > Biosynthesis of other secondary metabolites

Reactions
Cadaverine + FADH2 + Oxygen <=> N-Hydroxycadaverine + FAD + H2O (R13598, EC 1.14.13.-). Catalysed by putrescine/cadaverine/1,3-diaminopropane N-hydroxylase: KBP46_03120.

Other genes on the map
KBP46_03130: aspartate aminotransferase family protein [K28682; EC 4.1.1.18]
